One subsystem of iMM904SL (BioSystemsUM/MEWpy), a genome-scale metabolic model of Saccharomyces cerevisiae S288C: 3 reactions and 4 genes.
The model file names no subsystems; reactions are grouped by the subsystem or pathway that their identifiers have in BiGG, VMH, KEGG or MetaCyc, so a group may be only a fragment of its pathway.

1. Urea carboxylase, EC 6.3.4.6
   Urea + ATP + Bicarbonate <=> Allophanate + ADP + Phosphate + H  (cytoplasm)
   Genes: DUR12 [YBR208C]

2. Allophanate hydrolase, EC 3.5.1.54
   Allophanate + H2O + 3 H => 2 Ammonium + 2 CO2  (cytoplasm)
   Genes: DUR12 [YBR208C]

3. Nitrilase, EC 3.5.5.1
   2 H2O + Indole 3 acetonitrile => Ammonium + Indole 3 acetate  (cytoplasm)
   Genes: (NIT1 [YIL164C] or NIT3 [YLR351C]) or NIT2 [YJL126W]

Genes: DUR12, NIT1, NIT3, NIT2

Subsystem: Nitrogen metabolism